Lactobacillus johnsonii strain UMNLJ113 (Tjmoutinho/Lactobacillus): Pyruvate metabolism
Organism: Lactobacillus johnsonii
7 reactions and 9 genes.
The model file names no subsystems; reactions are grouped by the subsystem or pathway that their identifiers have in BiGG, VMH, KEGG or MetaCyc, so a group may be only a fragment of its pathway.

1. (R)-Lactate:ferricytochrome-c 2-oxidoreductase, EC 1.1.2.4
   2 Cytochrome c3+ + D-Lactate ⇌ Pyruvate + 2 H+ + 2 Cytochrome c2+  (cytosol)
   Genes: 33959_._348_._peg_._573

2. Pyruvate:oxygen 2-oxidoreductase (phosphorylating), EC 1.2.3.3
   O2 + Phosphate + Pyruvate + H+ → CO2 + H2O2 + Acetylphosphate  (cytosol)
   Genes: 33959_._348_._peg_._1596

3. (R)-Lactate:NAD+ oxidoreductase, EC 1.1.1.28
   NAD + D-Lactate ⇌ NADH + Pyruvate + H+  (cytosol)
   Genes: 33959_._348_._peg_._573 or 33959_._348_._peg_._573

4. (S)-Lactate:ferricytochrome-c 2-oxidoreductase, EC 1.1.2.3
   2 Cytochrome c3+ + L-Lactate ⇌ Pyruvate + 2 H+ + 2 Cytochrome c2+  (cytosol)
   Genes: 33959_._348_._peg_._1145 or 33959_._348_._peg_._1483 or 33959_._348_._peg_._473 or 33959_._348_._peg_._730

5. phosphate:oxaloacetate carboxy-lyase (adding phosphate;phosphoenolpyruvate-forming), EC 4.1.1.31
   Phosphate + Oxaloacetate + H+ ⇌ H2O + CO2 + Phosphoenolpyruvate  (cytosol)
   Genes: 33959_._348_._peg_._370

6. oxaloacetate carboxy-lyase (pyruvate-forming), EC 1.1.1.38, 1.1.1.40, 4.1.1.112
   Oxaloacetate + H+ → CO2 + Pyruvate  (cytosol)
   Genes: 33959_._348_._peg_._29

7. (S)-lactate acetaldehyde-lyase (formate-forming), EC 4.1.2.36
   L-Lactate ⇌ Formate + Acetaldehyde  (cytosol)
   Genes: 33959_._348_._peg_._1100